alpha-Linolenic acid metabolism - Amycolatopsis sp. DSM 110486
KEGG pathway amyd00592
Organism: Amycolatopsis sp. DSM 110486 (Prokaryotes > Bacteria > Actinomycetota > Amycolatopsis)
Genes are placed on KEGG's reference pathway by orthology. The organism may not use every step.
Only part of this genome's gene assignments is listed here.
Class: Metabolism > Lipid metabolism

## Reactions
- 3-Oxo-OPC8-CoA => OPC6-CoA. OPC6-CoA + Acetyl-CoA <=> CoA + 3-Oxo-OPC8-CoA (R07891, EC 2.3.1.16). Catalysed by acetyl-CoA acyltransferase: K1T34_30920.
- 3-Oxo-OPC6-CoA => OPC4-CoA. OPC4-CoA + Acetyl-CoA <=> CoA + 3-Oxo-OPC6-CoA (R07895, EC 2.3.1.16). Catalysed by acetyl-CoA acyltransferase: K1T34_30920.
- 3-Oxo-OPC4-CoA => (+)-7-Isojasmonic acid CoA. (+)-7-Isojasmonic acid CoA + Acetyl-CoA <=> CoA + 3-Oxo-OPC4-CoA (R07899, EC 2.3.1.16). Catalysed by acetyl-CoA acyltransferase: K1T34_30920.
